Anthocyanin biosynthesis in Lacticaseibacillus casei
Subsystem of Lactobacillus casei strain LC5 (Tjmoutinho/Lactobacillus), a genome-scale metabolic model of Lacticaseibacillus casei. It holds 6 reactions and 1 gene.
The model file names no subsystems; reactions are grouped by the subsystem or pathway that their identifiers have in BiGG, VMH, KEGG or MetaCyc, so a group may be only a fragment of its pathway.

reaction | equation | compartment | EC | gene rule | PMID
rxn07670_c: hydroxycinnamoyl-CoA:anthocyanidin 3,5-diglucoside 5-O-glucoside-6'''-O-hydroxycinnamoyltransferase | 4-Coumaroyl-CoA + Pelargonin <=> CoA + Pelargonidin 3-O-beta-D-glucoside 5-O-(6-coumaroyl-beta-D-glucoside) | cytosol | 2.3.1.153 | 1582__SBML_DOTcSBML_DOT__peg_._2605 | -
rxn07721_c: hydroxycinnamoyl-CoA:anthocyanidin 3,5-diglucoside 5-O-glucoside-6'''-O-hydroxycinnamoyltransferase | Caffeoyl-CoA + Cyanin <=> CoA + Cyanidin 3-glucoside 5-caffeoylglucoside | cytosol | 2.3.1.153 | 1582__SBML_DOTcSBML_DOT__peg_._2605 | -
rxn07734_c: hydroxycinnamoyl-CoA:anthocyanidin 3,5-diglucoside 5-O-glucoside-6'''-O-hydroxycinnamoyltransferase | Caffeoyl-CoA + Delphin <=> CoA + Delphinidin 3-glucoside 5-caffoyl-glucoside | cytosol | 2.3.1.153 | 1582__SBML_DOTcSBML_DOT__peg_._2605 | -
rxn07673_c: hydroxycinnamoyl-CoA:anthocyanidin 3,5-diglucoside 5-O-glucoside-6'''-O-hydroxycinnamoyltransferase | 4-Coumaroyl-CoA + Delphin <=> CoA + Delphinidin 3-O-beta-D-glucoside 5-O-(6-coumaroyl-beta-D-glucoside) | cytosol | 2.3.1.153 | 1582__SBML_DOTcSBML_DOT__peg_._2605 | -
rxn07720_c: hydroxycinnamoyl-CoA:anthocyanidin 3,5-diglucoside 5-O-glucoside-6'''-O-hydroxycinnamoyltransferase | Caffeoyl-CoA + Pelargonin <=> CoA + Pelargonidin 3-glucoside 5-caffeoylglucoside | cytosol | 2.3.1.153 | 1582__SBML_DOTcSBML_DOT__peg_._2605 | -
rxn07672_c: hydroxycinnamoyl-CoA:anthocyanidin 3,5-diglucoside 5-O-glucoside-6'''-O-hydroxycinnamoyltransferase | 4-Coumaroyl-CoA + Cyanin <=> CoA + Cyanidin 3-O-beta-D-glucoside 5-O-(6-coumaroyl-beta-D-glucoside) | cytosol | 2.3.1.153 | 1582__SBML_DOTcSBML_DOT__peg_._2605 | -